One subsystem of AGORA2 Blautia torques ERR1022479, a genome-scale metabolic model of Blautia torques ERR1022479, version 2.01: 7 reactions and 15 genes.

- L-alanine <=> D-alanine in the cytosol. Alanine Racemase (EC 5.1.1.1), encoded by ERR1022479.contigs.RAST.CDS.1546 or ERR1022479.contigs.RAST.CDS.1725. Rhea 20252; KEGG R00401; MetaNetX MNXR95693.
- 2 D-alanine + ATP => ADP + D-Alanyl-D-alanine + H+ + phosphate in the cytosol. D-alanine--D-alanine ligase (EC 6.3.2.4), no gene assigned. MetaNetX MNXR614.
- L-aspartate + ATP + L-citrulline => AMP + N(omega)-(L-Arginino)succinate + H+ + Diphosphate in the cytosol. Argininosuccinate Synthase (EC 6.3.4.5), encoded by ERR1022479.contigs.RAST.CDS.1556 or ERR1022479.contigs.RAST.CDS.3214. Rhea 10935; KEGG R01954; MetaNetX MNXR95949.
- N(omega)-(L-Arginino)succinate <=> L-arginine + Fumarate in the cytosol. Argininosuccinate Lyase (EC 4.3.2.1), encoded by ERR1022479.contigs.RAST.CDS.2965 or ERR1022479.contigs.RAST.CDS.3124. Rhea 24023; KEGG R01086; MetaNetX MNXR95948.
- L-aspartate + ATP + L-glutamine + H2O => AMP + L-asparagine + L-glutamate + H+ + Diphosphate in the cytosol. Asparagine Synthase (Glutamine-Hydrolysing) (EC 6.3.5.4), encoded by ERR1022479.contigs.RAST.CDS.3014 or ERR1022479.contigs.RAST.CDS.221. Rhea 12231; KEGG R00578; MetaNetX MNXR96059.
- 2-Oxoglutarate + L-aspartate <=> L-glutamate + Oxaloacetate in the cytosol. Aspartate Transaminase (EC 2.6.1.1), encoded by ERR1022479.contigs.RAST.CDS.4607 or ERR1022479.contigs.RAST.CDS.5247 or ERR1022479.contigs.RAST.CDS.1467 or ERR1022479.contigs.RAST.CDS.2814 or ERR1022479.contigs.RAST.CDS.3094. Rhea 21827; KEGG R00355; MetaNetX MNXR96079.
- L-aspartate + ATP + Ammonium => AMP + L-asparagine + H+ + Diphosphate in the cytosol. asparagine synthetase (EC 6.3.1.1), encoded by ERR1022479.contigs.RAST.CDS.4158 or ERR1022479.contigs.RAST.CDS.4445. MetaNetX MNXR81756.

Subsystem: Alanine and aspartate metabolism